A KEGG organism pathway
Organism: Helicobacter pylori v225d (Prokaryotes > Bacteria > Campylobacterota > Helicobacter)
Derived from the reference map by orthology, which does not show that the pathway is active here.
Only part of this genome's gene assignments is listed here.

[Genes]
  secA (HPV225_0797): preprotein translocase, SecA subunit [K03070; EC 7.4.2.8]
  secD (HPV225_1586): preprotein translocase subunit SecD [K03072]
  secF (HPV225_1587): preprotein translocase subunit SecF [K03074]
  secG (HPV225_1289): preprotein translocase subunit SecG [K03075]
  secY (HPV225_1337): preprotein translocase subunit SecY [K03076]
  ffh (HPV225_1173): signal recognition particle protein [K03106; EC 3.6.5.4]
  ftsY (HPV225_0772): fused signal recognition particle receptor [K03110]
  tatA (HPV225_0337): sec-independent protein translocase protein TatA [K03116]
  tatB (HPV225_0408): sec-independent protein translocase protein TatB [K03117]
  tatC (HPV225_0407): sec-independent protein translocase protein TatC [K03118]
  HPV225_0520: P-type DNA transfer ATPase VirB11 [K03196; EC 7.4.2.8]
  HPV225_1443: export type III nucleotide binding protein [K03196; EC 7.4.2.8]
  yajC (HPV225_1585): preprotein translocase subunit YajC [K03210]
  HPV225_0908: Vacuolating cytotoxin [K11028]
  HPV225_0614: outer-membrane protein of the hefABC efflux system HefA [K12340]
  HPV225_1526: Hypothetical protein [K12340]

This pathway is Bacterial secretion system - Helicobacter pylori v225d.
KEGG pathway hpv03070
Class: Environmental Information Processing > Membrane transport
